Peptide metabolism in Escherichia coli O104 H4 str 11 4632 C1
Subsystem of AGORA2 Escherichia coli O104 H4 str 11 4632 C1, a genome-scale metabolic model of Escherichia coli O104 H4 str 11 4632 C1, version 2.01. It holds 18 reactions and 10 genes.

- L-alanyl-L-aspartate + H2O ⇌ L-alanine + L-aspartate in the cytosol. Hydrolysis of L-alanyl-L-aspartate (EC 3.4.11.23), encoded by (WP_001018194.1 or EUKG_RS16390) or EUKG_RS17890 or EUKG_RS03625 or EUKG_RS12420 or EUKG_RS15935 or EUKG_RS12945 or (EUKG_RS02965 or WP_000133582.1) or (EUKG_RS17530 or EUKG_RS12945).
- L-alanyl-L-glutamine + H2O ⇌ L-alanine + L-glutamine in the cytosol. Hydrolysis of L-alanyl-L-glutamine (EC 3.4.11.23), encoded by (WP_001018194.1 or EUKG_RS16390) or EUKG_RS17890 or EUKG_RS03625 or EUKG_RS12420 or EUKG_RS15935 or EUKG_RS12945 or (WP_000133582.1 or EUKG_RS02965) or (EUKG_RS12945 or EUKG_RS17530).
- L-alanyl-L-glutamate + H2O ⇌ L-alanine + L-glutamate in the cytosol. Hydrolysis of L-alanyl-L-glutamate (EC 3.4.11.23), encoded by (EUKG_RS16390 or WP_001018194.1) or EUKG_RS17890 or EUKG_RS03625 or EUKG_RS12420 or EUKG_RS15935 or EUKG_RS12945 or (WP_000133582.1 or EUKG_RS02965) or (EUKG_RS12945 or EUKG_RS17530).
- L-alanylglycine + H2O ⇌ L-alanine + Glycine in the cytosol. Hydrolysis of L-alanylglycine (EC 3.4.11.23), encoded by (EUKG_RS16390 or WP_001018194.1) or EUKG_RS17890 or EUKG_RS03625 or EUKG_RS12420 or EUKG_RS15935 or EUKG_RS12945 or (WP_000133582.1 or EUKG_RS02965) or (EUKG_RS12945 or EUKG_RS17530).
- L-alanyl-L-histidine + H2O ⇌ L-alanine + L-histidine in the cytosol. Hydrolysis of L-alanyl-L-histidine (EC 3.4.11.23), encoded by (WP_001018194.1 or EUKG_RS16390) or EUKG_RS17890 or EUKG_RS03625 or EUKG_RS12420 or EUKG_RS15935 or EUKG_RS12945 or (WP_000133582.1 or EUKG_RS02965) or (EUKG_RS17530 or EUKG_RS12945).
- L-alanyl-L-leucine + H2O ⇌ L-alanine + L-leucine in the cytosol. Hydrolysis of L-alanyl-L-leucine (EC 3.4.11.23), encoded by (EUKG_RS16390 or WP_001018194.1) or EUKG_RS17890 or EUKG_RS03625 or EUKG_RS12420 or EUKG_RS15935 or EUKG_RS12945 or (WP_000133582.1 or EUKG_RS02965) or (EUKG_RS12945 or EUKG_RS17530).
- L-alanyl-L-threonine + H2O ⇌ L-alanine + L-threonine in the cytosol. Hydrolysis of L-alanyl-L-threonine (EC 3.4.11.23), encoded by (WP_001018194.1 or EUKG_RS16390) or EUKG_RS17890 or EUKG_RS03625 or EUKG_RS12420 or EUKG_RS15935 or EUKG_RS12945 or (EUKG_RS02965 or WP_000133582.1) or (EUKG_RS17530 or EUKG_RS12945).
- H2O + L-methionyl-L-alanine ⇌ L-alanine + L-methionine in the cytosol. Hydrolysis of L-methionyl-L-alanine (EC 3.4.11.23), encoded by (WP_001018194.1 or EUKG_RS16390) or EUKG_RS17890 or EUKG_RS03625 or EUKG_RS12420 or EUKG_RS15935 or EUKG_RS12945 or (WP_000133582.1 or EUKG_RS02965) or (EUKG_RS12945 or EUKG_RS17530).
- Glycyl-L-methionine + H2O ⇌ Glycine + L-methionine in the cytosol. Hydrolysis of Glycyl-L-methionine (EC 3.4.11.23), encoded by (EUKG_RS16390 or WP_001018194.1) or EUKG_RS17890 or EUKG_RS03625 or EUKG_RS12420 or EUKG_RS15935 or EUKG_RS12945 or (EUKG_RS02965 or WP_000133582.1) or (EUKG_RS17530 or EUKG_RS12945).
- Glycyl-L-asparagine + H2O ⇌ L-asparagine + Glycine in the cytosol. Hydrolysis of Glycyl-L-asparagine (EC 3.4.11.23), encoded by (EUKG_RS16390 or WP_001018194.1) or EUKG_RS17890 or EUKG_RS03625 or EUKG_RS12420 or EUKG_RS15935 or EUKG_RS12945 or (WP_000133582.1 or EUKG_RS02965) or (EUKG_RS17530 or EUKG_RS12945).
- Glycyl-L-aspartate + H2O ⇌ L-aspartate + Glycine in the cytosol. Hydrolysis of Glycyl-L-aspartate (EC 3.4.11.23), encoded by (WP_001018194.1 or EUKG_RS16390) or EUKG_RS17890 or EUKG_RS03625 or EUKG_RS12420 or EUKG_RS15935 or EUKG_RS12945 or (WP_000133582.1 or EUKG_RS02965) or (EUKG_RS12945 or EUKG_RS17530).
- Glycyl-L-glutamine + H2O ⇌ L-glutamine + Glycine in the cytosol. Hydrolysis of Glycyl-L-glutamine (EC 3.4.11.23), encoded by (EUKG_RS16390 or WP_001018194.1) or EUKG_RS17890 or EUKG_RS03625 or EUKG_RS12420 or EUKG_RS15935 or EUKG_RS12945 or (WP_000133582.1 or EUKG_RS02965) or (EUKG_RS17530 or EUKG_RS12945).
- Glycyl-L-glutamate + H2O ⇌ L-glutamate + Glycine in the cytosol. Hydrolysis of Glycyl-L-glutamate (EC 3.4.11.23), encoded by (EUKG_RS16390 or WP_001018194.1) or EUKG_RS17890 or EUKG_RS03625 or EUKG_RS12420 or EUKG_RS15935 or EUKG_RS12945 or (WP_000133582.1 or EUKG_RS02965) or (EUKG_RS17530 or EUKG_RS12945).
- Glycylleucine + H2O ⇌ Glycine + L-leucine in the cytosol. Hydrolysis of Glycylleucine (EC 3.4.11.2), encoded by (EUKG_RS16390 or WP_001018194.1) or EUKG_RS17890 or EUKG_RS03625 or EUKG_RS12420 or EUKG_RS15935 or EUKG_RS12945 or (EUKG_RS02965 or WP_000133582.1) or (EUKG_RS17530 or EUKG_RS12945).
- Glycylphenylalanine + H2O ⇌ Glycine + L-phenylalanine in the cytosol. Hydrolysis of Glycylphenylalanine (EC 3.4.11.2), encoded by (EUKG_RS16390 or WP_001018194.1) or EUKG_RS17890 or EUKG_RS03625 or EUKG_RS12420 or EUKG_RS15935 or EUKG_RS12945 or (EUKG_RS02965 or WP_000133582.1) or (EUKG_RS12945 or EUKG_RS17530).
- Glycylproline + H2O ⇌ Glycine + L-proline in the cytosol. Hydrolysis of Prolylglycine (EC 3.4.13.18), encoded by (WP_001018194.1 or EUKG_RS16390) or EUKG_RS17890 or EUKG_RS03625 or EUKG_RS12420 or EUKG_RS15935 or EUKG_RS12945 or (WP_000133582.1 or EUKG_RS02965) or (EUKG_RS12945 or EUKG_RS17530).
- Glycyl-L-tyrosine + H2O ⇌ Glycine + L-tyrosine in the cytosol. Hydrolysis of Glycyl-L-tyrosine (EC 3.4.11.23), encoded by (EUKG_RS16390 or WP_001018194.1) or EUKG_RS17890 or EUKG_RS03625 or EUKG_RS12420 or EUKG_RS15935 or EUKG_RS12945 or (WP_000133582.1 or EUKG_RS02965) or (EUKG_RS17530 or EUKG_RS12945).
- Gly-Cys + H2O → L-cysteine + Glycine in the cytosol. Gly-Cys aminopeptidase, encoded by (EUKG_RS16390 or WP_001018194.1) or EUKG_RS17890 or EUKG_RS03625 or EUKG_RS12420 or EUKG_RS15935 or EUKG_RS12945 or (WP_000133582.1 or EUKG_RS02965) or (EUKG_RS17530 or EUKG_RS12945).